Purine metabolism - Mycobacterium sp. JS623
KEGG pathway msa00230
Organism: Mycobacterium sp. JS623 (Prokaryotes > Bacteria > Actinomycetota > Mycobacterium)
Projected from a reference pathway through KEGG orthologs, so not all of it need apply to this organism.
Class: Metabolism > Nucleotide metabolism

De novo purine biosynthesis, PRPP + glutamine => IMP (module M00048, complete in this genome):
1) 5-Phospho-alpha-D-ribose 1-diphosphate + L-Glutamine => 5-Phosphoribosylamine. 5-Phosphoribosylamine + Diphosphate + L-Glutamate <=> L-Glutamine + 5-Phospho-alpha-D-ribose 1-diphosphate + H2O (R01072, EC 2.4.2.14). Catalysed by amidophosphoribosyltransferase: Mycsm_05629.
2) 5-Phosphoribosylamine => 5'-Phosphoribosylglycinamide. ATP + 5-Phosphoribosylamine + Glycine <=> ADP + Orthophosphate + 5'-Phosphoribosylglycinamide (R04144, EC 6.3.4.13). Catalysed by phosphoribosylamine---glycine ligase: Mycsm_05666.
3) 5'-Phosphoribosylglycinamide => 5'-Phosphoribosyl-N-formylglycinamide. 10-Formyltetrahydrofolate + 5'-Phosphoribosylglycinamide <=> Tetrahydrofolate + 5'-Phosphoribosyl-N-formylglycinamide (R04325, EC 2.1.2.2). Catalysed by phosphoribosylglycinamide formyltransferase 1: Mycsm_05279. Alternatively: Formate + ATP + 5'-Phosphoribosylglycinamide <=> ADP + Orthophosphate + 5'-Phosphoribosyl-N-formylglycinamide (R06974, EC 6.3.1.21). Catalysed by phosphoribosylglycinamide formyltransferase 2: Mycsm_00408.
4) 5'-Phosphoribosyl-N-formylglycinamide => 2-(Formamido)-N1-(5'-phosphoribosyl)acetamidine. ATP + 5'-Phosphoribosyl-N-formylglycinamide + L-Glutamine + H2O <=> ADP + Orthophosphate + 2-(Formamido)-N1-(5'-phosphoribosyl)acetamidine + L-Glutamate (R04463, EC 6.3.5.3). Catalysed by phosphoribosylformylglycinamidine synthase subunit PurS: Mycsm_05645; phosphoribosylformylglycinamidine synthase subunit PurQ / glutaminase: Mycsm_05644; phosphoribosylformylglycinamidine synthase subunit PurL: Mycsm_05636.
5) 2-(Formamido)-N1-(5'-phosphoribosyl)acetamidine => Aminoimidazole ribotide. ATP + 2-(Formamido)-N1-(5'-phosphoribosyl)acetamidine <=> ADP + Orthophosphate + Aminoimidazole ribotide (R04208, EC 6.3.3.1). Catalysed by phosphoribosylformylglycinamidine cyclo-ligase: Mycsm_05626.
6) Aminoimidazole ribotide => 5-Carboxyamino-1-(5-phospho-D-ribosyl)imidazole. ATP + Aminoimidazole ribotide + HCO3- <=> ADP + Orthophosphate + 5-Carboxyamino-1-(5-phospho-D-ribosyl)imidazole (R07404, EC 6.3.4.18). Catalysed by 5-(carboxyamino)imidazole ribonucleotide synthase: Mycsm_01346.
7) 5-Carboxyamino-1-(5-phospho-D-ribosyl)imidazole <=> 1-(5-Phospho-D-ribosyl)-5-amino-4-imidazolecarboxylate (R07405, EC 5.4.99.18). Catalysed by 5-(carboxyamino)imidazole ribonucleotide mutase: Mycsm_01347.
8) 1-(5-Phospho-D-ribosyl)-5-amino-4-imidazolecarboxylate <=> 1-(5'-Phosphoribosyl)-5-amino-4-(N-succinocarboxamide)-imidazole. ATP + 1-(5-Phospho-D-ribosyl)-5-amino-4-imidazolecarboxylate + L-Aspartate <=> ADP + Orthophosphate + 1-(5'-Phosphoribosyl)-5-amino-4-(N-succinocarboxamide)-imidazole (R04591, EC 6.3.2.6). Catalysed by phosphoribosylaminoimidazole-succinocarboxamide synthase: Mycsm_05654.
9) 1-(5'-Phosphoribosyl)-5-amino-4-(N-succinocarboxamide)-imidazole <=> 1-(5'-Phosphoribosyl)-5-amino-4-imidazolecarboxamide. 1-(5'-Phosphoribosyl)-5-amino-4-(N-succinocarboxamide)-imidazole <=> Fumarate + 1-(5'-Phosphoribosyl)-5-amino-4-imidazolecarboxamide (R04559, EC 4.3.2.2). Catalysed by adenylosuccinate lyase: Mycsm_05660.
10) 1-(5'-Phosphoribosyl)-5-amino-4-imidazolecarboxamide => 1-(5'-Phosphoribosyl)-5-formamido-4-imidazolecarboxamide. 10-Formyltetrahydrofolate + 1-(5'-Phosphoribosyl)-5-amino-4-imidazolecarboxamide <=> Tetrahydrofolate + 1-(5'-Phosphoribosyl)-5-formamido-4-imidazolecarboxamide (R04560, EC 2.1.2.3). Catalysed by phosphoribosylaminoimidazolecarboxamide formyltransferase / IMP cyclohydrolase: Mycsm_05278.
11) 1-(5'-Phosphoribosyl)-5-formamido-4-imidazolecarboxamide <=> IMP. IMP + H2O <=> 1-(5'-Phosphoribosyl)-5-formamido-4-imidazolecarboxamide (R01127, EC 3.5.4.10). Catalysed by phosphoribosylaminoimidazolecarboxamide formyltransferase / IMP cyclohydrolase: Mycsm_05278.

Guanine ribonucleotide biosynthesis, IMP => GDP,GTP (module M00050, complete in this genome):
1) IMP => Xanthosine 5'-phosphate. IMP + NAD+ + H2O <=> Xanthosine 5'-phosphate + NADH + H+ (R01130, EC 1.1.1.205). Catalysed by IMP dehydrogenase: Mycsm_01126, Mycsm_01127.
2) Xanthosine 5'-phosphate => GMP. ATP + Xanthosine 5'-phosphate + Ammonia <=> AMP + Diphosphate + GMP (R01230, EC 6.3.5.2). Catalysed by GMP synthase (glutamine-hydrolysing): Mycsm_03477, Mycsm_01137. Alternatively: ATP + Xanthosine 5'-phosphate + L-Glutamine + H2O <=> AMP + Diphosphate + GMP + L-Glutamate (R01231, EC 6.3.5.2). Catalysed by GMP synthase (glutamine-hydrolysing): Mycsm_03477, Mycsm_01137.
3) GMP <=> GDP. ATP + GMP <=> ADP + GDP (R00332, EC 2.7.4.8). Catalysed by guanylate kinase: Mycsm_02824.
4) GDP <=> GTP. ATP + GDP <=> ADP + GTP (R00330, EC 2.7.4.6). Catalysed by nucleoside-diphosphate kinase: Mycsm_04209.

Adenine ribonucleotide biosynthesis, IMP => ADP,ATP (module M00049, complete in this genome):
1) IMP => N6-(1,2-Dicarboxyethyl)-AMP. GTP + IMP + L-Aspartate <=> GDP + Orthophosphate + N6-(1,2-Dicarboxyethyl)-AMP (R01135, EC 6.3.4.4). Catalysed by adenylosuccinate synthase: Mycsm_00400.
2) N6-(1,2-Dicarboxyethyl)-AMP => AMP. N6-(1,2-Dicarboxyethyl)-AMP <=> Fumarate + AMP (R01083, EC 4.3.2.2). Catalysed by adenylosuccinate lyase: Mycsm_05660.
3) AMP <=> ADP. ATP + AMP <=> 2 ADP (R00127, EC 2.7.4.3). Catalysed by adenylate kinase: Mycsm_01050, Mycsm_02022.
4) ADP <=> ATP. ATP + NDP <=> ADP + Nucleoside triphosphate (R00331, EC 2.7.4.6). Catalysed by nucleoside-diphosphate kinase: Mycsm_04209.

Deoxyribonucleotide biosynthesis, ADP/GDP/CDP/UDP => dATP/dGTP/dCTP/dUTP (module M00053, complete in this genome):
1) ADP => dADP. dADP + Thioredoxin disulfide + H2O <=> Thioredoxin + ADP (R02017, EC 1.17.4.1). Catalysed by ribonucleoside-diphosphate reductase alpha chain: Mycsm_02169; ribonucleoside-diphosphate reductase beta chain: Mycsm_02175, Mycsm_01620.
2) dADP <=> dATP. ATP + dADP <=> ADP + dATP (R01137, EC 2.7.4.6). Catalysed by nucleoside-diphosphate kinase: Mycsm_04209.
3) New starting compound: GDP => dGDP. dGDP + Thioredoxin disulfide + H2O <=> GDP + Thioredoxin (R02019, EC 1.17.4.1). Catalysed by ribonucleoside-diphosphate reductase alpha chain: Mycsm_02169; ribonucleoside-diphosphate reductase beta chain: Mycsm_02175, Mycsm_01620.
4) dGDP <=> dGTP. ATP + dGDP <=> ADP + dGTP (R01857, EC 2.7.4.6). Catalysed by nucleoside-diphosphate kinase: Mycsm_04209.
5) New starting compound: CDP => dCDP. dCDP + Thioredoxin disulfide + H2O <=> Thioredoxin + CDP (R02024, EC 1.17.4.1). Catalysed by ribonucleoside-diphosphate reductase alpha chain: Mycsm_02169; ribonucleoside-diphosphate reductase beta chain: Mycsm_02175, Mycsm_01620.
6) dCDP => dCTP. ATP + dCDP <=> ADP + dCTP (R02326, EC 2.7.4.6). Catalysed by nucleoside-diphosphate kinase: Mycsm_04209.
7) New starting compound: UDP => dUDP. dUDP + Thioredoxin disulfide + H2O <=> Thioredoxin + UDP (R02018, EC 1.17.4.1). Catalysed by ribonucleoside-diphosphate reductase alpha chain: Mycsm_02169; ribonucleoside-diphosphate reductase beta chain: Mycsm_02175, Mycsm_01620.
8) dUDP => dUTP. ATP + dUDP <=> ADP + dUTP (R02331, EC 2.7.4.6). Catalysed by nucleoside-diphosphate kinase: Mycsm_04209.

Adenine ribonucleotide degradation, AMP => Urate (module M00958, partly present):
1) AMP => IMP. Reaction R00181. No gene is listed for this step.
2) IMP => Inosine. IMP + H2O <=> Inosine + Orthophosphate (R01126, EC 3.1.3.5). Catalysed by 5'-nucleotidase: Mycsm_02336.
3) From the substrate of step 1: AMP => Adenosine. AMP + H2O <=> Adenosine + Orthophosphate (R00183, EC 3.1.3.5). Catalysed by 5'-nucleotidase: Mycsm_02336.
4) Adenosine => Inosine. Adenosine + H2O <=> Inosine + Ammonia (R01560, EC 3.5.4.4). Catalysed by adenosine deaminase: Mycsm_01209; purine-nucleoside/S-methyl-5'-thioadenosine phosphorylase / adenosine deaminase: Mycsm_03857.
5) Inosine <=> Hypoxanthine. Inosine + Orthophosphate <=> Hypoxanthine + alpha-D-Ribose 1-phosphate (R01863, EC 2.4.2.1). Catalysed by purine-nucleoside phosphorylase: Mycsm_01282; purine-nucleoside/S-methyl-5'-thioadenosine phosphorylase / adenosine deaminase: Mycsm_03857.
6) Hypoxanthine => Xanthine. Reaction R01768 or R01769. No gene is listed for this step.
7) Xanthine => Urate. Reaction R02103 or R02107. No gene is listed for this step.

Guanine ribonucleotide degradation, GMP => Urate (module M00959, partly present):
1) GMP => Guanosine. GMP + H2O <=> Guanosine + Orthophosphate (R01227, EC 3.1.3.5). Catalysed by 5'-nucleotidase: Mycsm_02336.
2) Guanosine <=> Guanine. Guanosine + Orthophosphate <=> Guanine + alpha-D-Ribose 1-phosphate (R02147, EC 2.4.2.1). Catalysed by purine-nucleoside phosphorylase: Mycsm_01282; purine-nucleoside/S-methyl-5'-thioadenosine phosphorylase / adenosine deaminase: Mycsm_03857.
3) Guanine => Xanthine. Reaction R01676. No gene is listed for this step.
4) Xanthine => Urate. Reaction R02103 or R02107. No gene is listed for this step.

Further reactions:
  5-Hydroxy-2-oxo-4-ureido-2,5-dihydro-1H-imidazole-5-carboxylate => (S)-Allantoin. 5-Hydroxy-2-oxo-4-ureido-2,5-dihydro-1H-imidazole-5-carboxylate <=> (S)-Allantoin + CO2 (R06604, EC 4.1.1.97). Catalysed by 2-oxo-4-hydroxy-4-carboxy-5-ureidoimidazoline decarboxylase: Mycsm_05936.
  (S)-Allantoin <=> Allantoate. (S)-Allantoin + H2O <=> Allantoate (R02425, EC 3.5.2.5). Catalysed by allantoinase: Mycsm_03210.
  Allantoate <=> Urea. Allantoate + H2O <=> (S)-Ureidoglycolate + Urea (R02422, EC 3.5.3.4). Catalysed by allantoicase: Mycsm_03212.
  D-Ribose 5-phosphate => 5-Phospho-alpha-D-ribose 1-diphosphate. ATP + D-Ribose 5-phosphate <=> AMP + 5-Phospho-alpha-D-ribose 1-diphosphate (R01049, EC 2.7.6.1). Catalysed by ribose-phosphate pyrophosphokinase: Mycsm_05164.
  1-(5'-Phosphoribosyl)-5-amino-4-imidazolecarboxamide <=> 5-Amino-4-imidazolecarboxyamide. 1-(5'-Phosphoribosyl)-5-amino-4-imidazolecarboxamide + Diphosphate <=> 5-Amino-4-imidazolecarboxyamide + 5-Phospho-alpha-D-ribose 1-diphosphate (R04378, EC 2.4.2.7). Catalysed by adenine phosphoribosyltransferase: Mycsm_02732.
  Hypoxanthine => IMP. IMP + Diphosphate <=> Hypoxanthine + 5-Phospho-alpha-D-ribose 1-diphosphate (R01132, EC 2.4.2.8). Catalysed by hypoxanthine phosphoribosyltransferase: Mycsm_05931.
  Adenine <=> Deoxyadenosine. Deoxyadenosine + Orthophosphate <=> Adenine + 2-Deoxy-D-ribose 1-phosphate (R02557, EC 2.4.2.1). Catalysed by purine-nucleoside phosphorylase: Mycsm_01282.
  dAMP <=> dADP. ATP + dAMP <=> ADP + dADP (R01547, EC 2.7.4.3). Catalysed by adenylate kinase: Mycsm_01050, Mycsm_02022.
  dAMP <=> Deoxyadenosine. dAMP + H2O <=> Deoxyadenosine + Orthophosphate (R02088, EC 3.1.3.5). Catalysed by 5'-nucleotidase: Mycsm_02336.
  Deoxyadenosine => Deoxyinosine. Deoxyadenosine + H2O <=> Deoxyinosine + Ammonia (R02556, EC 3.5.4.4). Catalysed by adenosine deaminase: Mycsm_01209.
  Deoxyinosine <=> Hypoxanthine. Deoxyinosine + Orthophosphate <=> Hypoxanthine + 2-Deoxy-D-ribose 1-phosphate (R02748, EC 2.4.2.1). Catalysed by purine-nucleoside phosphorylase: Mycsm_01282.
  AMP <=> Adenine. AMP + Diphosphate <=> Adenine + 5-Phospho-alpha-D-ribose 1-diphosphate (R00190, EC 2.4.2.7). Catalysed by adenine phosphoribosyltransferase: Mycsm_02732.
  Inosine => Hypoxanthine. Inosine + H2O <=> Hypoxanthine + D-Ribose (R01770, EC 3.2.2.1). Catalysed by purine nucleosidase: Mycsm_01150.
  Adenosine <=> AMP. ATP + Adenosine <=> ADP + AMP (R00185, EC 2.7.1.20). Catalysed by adenosine kinase: Mycsm_03904.
  Adenosine => Adenine. Adenosine + H2O <=> Adenine + D-Ribose (R01245, EC 3.2.2.1). Catalysed by purine nucleosidase: Mycsm_01150.
  Adenosine <=> Adenine. Adenosine + Orthophosphate <=> Adenine + alpha-D-Ribose 1-phosphate (R01561, EC 2.4.2.1). Catalysed by purine-nucleoside phosphorylase: Mycsm_01282; purine-nucleoside/S-methyl-5'-thioadenosine phosphorylase / adenosine deaminase: Mycsm_03857.
  Xanthine => Xanthosine 5'-phosphate. Xanthosine 5'-phosphate + Diphosphate <=> Xanthine + 5-Phospho-alpha-D-ribose 1-diphosphate (R02142, EC 2.4.2.8). Catalysed by hypoxanthine phosphoribosyltransferase: Mycsm_05931.
  Xanthosine 5'-phosphate => Xanthosine. Xanthosine 5'-phosphate + H2O <=> Xanthosine + Orthophosphate (R02719, EC 3.1.3.5). Catalysed by 5'-nucleotidase: Mycsm_02336.
  Xanthosine => Xanthine. Xanthosine + H2O <=> Xanthine + D-Ribose (R02143, EC 3.2.2.1). Catalysed by purine nucleosidase: Mycsm_01150.
  Xanthosine <=> Xanthine. Xanthosine + Orthophosphate <=> Xanthine + alpha-D-Ribose 1-phosphate (R02297, EC 2.4.2.1). Catalysed by purine-nucleoside phosphorylase: Mycsm_01282.
  (S)-Allantoin <=> (R)(-)-Allantoin (R03925, EC 5.1.99.3). Catalysed by allantoin racemase: Mycsm_03211.
  Urea => HCO3- + Ammonia. Urea + 2 H2O <=> HCO3- + 2 Ammonia (R13420, EC 3.5.1.5). Catalysed by urease subunit alpha: Mycsm_03281; urease subunit beta: Mycsm_03280; urease subunit gamma: Mycsm_03279.
  ADP => P1,P4-Bis(5'-adenosyl)tetraphosphate. ADP + ATP <=> Orthophosphate + P1,P4-Bis(5'-adenosyl)tetraphosphate (R00126, EC 2.7.7.53). Catalysed by ATP adenylyltransferase: Mycsm_02702.
  ATP => AMP. ATP + H2O <=> AMP + Diphosphate (R00087, EC 3.6.1.9). Catalysed by nucleoside triphosphate diphosphatase: Mycsm_05159.
  ATP => 3',5'-Cyclic AMP. ATP <=> 3',5'-Cyclic AMP + Diphosphate (R00089, EC 4.6.1.1). Catalysed by adenylate cyclase: Mycsm_03915, Mycsm_06604, Mycsm_05245, Mycsm_04810, Mycsm_05622, Mycsm_01998, Mycsm_05957, Mycsm_03010, Mycsm_05708, Mycsm_01117, Mycsm_04598.
  GMP => IMP. IMP + Ammonia + NADP+ <=> GMP + NADPH + H+ (R01134, EC 1.7.1.7). Catalysed by GMP reductase: Mycsm_03272.
  Guanosine => Guanine. Guanosine + H2O <=> Guanine + D-Ribose (R01677, EC 3.2.2.1). Catalysed by purine nucleosidase: Mycsm_01150.
  Guanine => GMP. GMP + Diphosphate <=> Guanine + 5-Phospho-alpha-D-ribose 1-diphosphate (R01229, EC 2.4.2.8). Catalysed by hypoxanthine phosphoribosyltransferase: Mycsm_05931.
  dGTP => dGMP. dGTP + H2O <=> dGMP + Diphosphate (R01855, EC 3.6.1.-). Catalysed by XTP/dITP diphosphohydrolase: Mycsm_04612.
  dGMP <=> Deoxyguanosine. dGMP + H2O <=> Deoxyguanosine + Orthophosphate (R01968, EC 3.1.3.5). Catalysed by 5'-nucleotidase: Mycsm_02336.
  dGMP <=> dGDP. ATP + dGMP <=> ADP + dGDP (R02090, EC 2.7.4.8). Catalysed by guanylate kinase: Mycsm_02824.
  N6-Succino-2-amino-2'-deoxyadenylate => dZMP. N6-Succino-2-amino-2'-deoxyadenylate <=> dZMP + Fumarate (R12851, EC 4.3.2.2). Catalysed by adenylosuccinate lyase: Mycsm_05660.
  dZMP => dZDP. dZMP + ATP <=> dZDP + ADP (R12852, EC 2.7.4.8). Catalysed by guanylate kinase: Mycsm_02824.
  dZDP => dZTP. dZDP + ATP <=> dZTP + ADP (R12853, EC 2.7.4.6). Catalysed by nucleoside-diphosphate kinase: Mycsm_04209.
  Deoxyguanosine <=> Guanine. Deoxyguanosine + Orthophosphate <=> Guanine + 2-Deoxy-D-ribose 1-phosphate (R01969, EC 2.4.2.1). Catalysed by purine-nucleoside phosphorylase: Mycsm_01282.
  dGTP => Deoxyguanosine. dGTP + H2O <=> Deoxyguanosine + Triphosphate (R01856, EC 3.1.5.1). Catalysed by dGTPase: Mycsm_04075.
  GTP => GMP. GTP + H2O <=> GMP + Diphosphate (R00426, EC 3.6.1.9). Catalysed by nucleoside triphosphate diphosphatase: Mycsm_05159.
  GTP => Guanosine 3'-diphosphate 5'-triphosphate. ATP + GTP <=> AMP + Guanosine 3'-diphosphate 5'-triphosphate (R00429, EC 2.7.6.5). Catalysed by GTP diphosphokinase / guanosine-3',5'-bis(diphosphate) 3'-diphosphatase: Mycsm_02733.
  Guanosine 3'-diphosphate 5'-triphosphate <=> Guanosine 3',5'-bis(diphosphate). Guanosine 3'-diphosphate 5'-triphosphate + H2O <=> Guanosine 3',5'-bis(diphosphate) + Orthophosphate (R03409, EC 3.6.1.11, 3.6.1.40). Catalysed by exopolyphosphatase / guanosine-5'-triphosphate,3'-diphosphate pyrophosphatase: Mycsm_05151, Mycsm_00551.
  Guanosine 3',5'-bis(diphosphate) <=> GDP. Guanosine 3',5'-bis(diphosphate) + H2O <=> GDP + Diphosphate (R00336, EC 3.1.7.2). Catalysed by GTP diphosphokinase / guanosine-3',5'-bis(diphosphate) 3'-diphosphatase: Mycsm_02733.
  GTP => 3',5'-Cyclic GMP. GTP <=> 3',5'-Cyclic GMP + Diphosphate (R00434, EC 4.6.1.1). Catalysed by adenylate cyclase: Mycsm_03915, Mycsm_06604, Mycsm_05245, Mycsm_04810, Mycsm_05622, Mycsm_01998, Mycsm_05957, Mycsm_03010, Mycsm_05708, Mycsm_01117, Mycsm_04598.
  IDP <=> ITP. ATP + IDP <=> ADP + ITP (R00722, EC 2.7.4.6). Catalysed by nucleoside-diphosphate kinase: Mycsm_04209.
  ITP => IMP. ITP + H2O <=> IMP + Diphosphate (R00720, EC 3.6.1.66). Catalysed by XTP/dITP diphosphohydrolase: Mycsm_04612; nucleoside triphosphate diphosphatase: Mycsm_05159.
  alpha-D-Ribose 1-phosphate <=> D-Ribose 5-phosphate (R01057, EC 5.4.2.2). Catalysed by phosphoglucomutase: Mycsm_01732.
  XTP => Xanthosine 5'-phosphate. XTP + H2O <=> Xanthosine 5'-phosphate + Diphosphate (R02720, EC 3.6.1.66). Catalysed by XTP/dITP diphosphohydrolase: Mycsm_04612.
  dIDP <=> dITP. ATP + dIDP <=> ADP + dITP (R03530, EC 2.7.4.6). Catalysed by nucleoside-diphosphate kinase: Mycsm_04209.
  dITP => 2'-Deoxyinosine 5'-phosphate. dITP + H2O <=> 2'-Deoxyinosine 5'-phosphate + Diphosphate (R03531, EC 3.6.1.66). Catalysed by XTP/dITP diphosphohydrolase: Mycsm_04612.
  Sulfate => Adenylyl sulfate. ATP + Sulfate <=> Diphosphate + Adenylyl sulfate (R00529, EC 2.7.7.4). Catalysed by bifunctional enzyme CysN/CysC: Mycsm_04761; sulfate adenylyltransferase subunit 2: Mycsm_04762.
  Adenylyl sulfate => 3'-Phosphoadenylyl sulfate. ATP + Adenylyl sulfate <=> ADP + 3'-Phosphoadenylyl sulfate (R00509, EC 2.7.1.25). Catalysed by bifunctional enzyme CysN/CysC: Mycsm_04761.
  Adenylyl sulfate => P1,P4-Bis(5'-adenosyl)tetraphosphate. Adenylyl sulfate + ATP <=> Sulfate + P1,P4-Bis(5'-adenosyl)tetraphosphate (R01618, EC 2.7.7.53). Catalysed by ATP adenylyltransferase: Mycsm_02702.

Modules complete in this genome:
  De novo purine biosynthesis, PRPP + glutamine => IMP (M00048)
  Adenine ribonucleotide biosynthesis, IMP => ADP,ATP (M00049)
  Guanine ribonucleotide biosynthesis, IMP => GDP,GTP (M00050)
  Deoxyribonucleotide biosynthesis, ADP/GDP/CDP/UDP => dATP/dGTP/dCTP/dUTP (M00053)
  PRPP biosynthesis, ribose-5P => PRPP (M00005)
